One subsystem of SRR9206394.asm1 (Gibbons-Lab/2021_microbiome_course_data), a genome-scale metabolic model of an organism or community that the file does not name: 10 reactions and 7 genes.
The model file names no subsystems; reactions are grouped by the subsystem or pathway that their identifiers have in BiGG, VMH, KEGG or MetaCyc, so a group may be only a fragment of its pathway.

- DGDP + H+ + Phosphoenolpyruvate -> DGTP + Pyruvate in the cytosol. DGTP:pyruvate 2-O-phosphotransferase, cytosol (EC 2.7.1.40), encoded by k141_87_3.
- ATP + Reduced FMN -> DATP + FMN C17H19N4O9P + H2O in the cytosol. ANTDR, encoded by k141_85_243.
- ADP + ATP + 4 H+ -> P1,P3-Bis(5-adenosyl) triphosphate + Diphosphate in the cytosol. AP3S, encoded by k141_85_356.
- H2O + P1,P3-Bis(5-adenosyl) triphosphate -> ADP + AMP + 5 H+ in the cytosol. TPHAP, no gene assigned.
- ATP + Deoxyguanosine -> ADP + DGMP + H+ in the cytosol. Deoxyguanosine kinase (EC 2.7.1.113, 2.7.1.145, 2.7.1.74), encoded by k141_85_257.
- ATP + GTP + 6 H+ -> AMP + PppGpp in the cytosol. GDPDPKE, encoded by k141_99_60.
- H2O + PppGpp -> GTP + 7 H+ + Diphosphate in the cytosol. PPGPPDPE, encoded by k141_99_60.
- ATP + IDP <-> ADP + ITP in the cytosol. Nucleoside diphosphate kinase  ATPIDP (EC 2.7.4.6), encoded by k141_100_79 or k141_74_9.
- Reduced FMN + GTP -> DGTP + FMN C17H19N4O9P + H2O in the cytosol. RNTR2_2, encoded by k141_85_243.
- DADP + H+ + Phosphoenolpyruvate -> DATP + Pyruvate in the cytosol. DATP:pyruvate O2-phosphotransferase Purine metabolism EC:2.7.1.40, encoded by k141_87_3.

Subsystem: Purine metabolism